Organism: Mus musculus
Category: Metabolite Pathway / Metabolic
Propagated by homology from SMP0033156

## Reactions and transport
1. NADH + Dihydroxyacetone phosphate + Hydrogen Ion => NAD + Glycerol 3-phosphate; catalysed by Glycerol-3-phosphate dehydrogenase [NAD(+)], cytoplasmic (Gpd1)
2. Oleoyl-CoA + Glycerol 3-phosphate => Coenzyme A + LPA(18:1(9Z)/0:0); catalysed by Glycerol-3-phosphate acyltransferase 1, mitochondrial (Gpam)
3. Transport: LPA(18:1(9Z)/0:0) [Mitochondrial Outer Membrane] => LPA(18:1(9Z)/0:0) [Endoplasmic Reticulum Membrane]
4. LPA(18:1(9Z)/0:0) + Gondoyl-CoA => Coenzyme A + PA(18:1(9Z)/20:1(11Z)); catalysed by 1-acyl-sn-glycerol-3-phosphate acyltransferase beta (Agpat2)
5. Water + PA(18:1(9Z)/20:1(11Z)) => DG(18:1(9Z)/20:1(11Z)/0:0) + Phosphate; catalysed by Phosphatidate phosphatase LPIN1 (Lpin1)
6. DG(18:1(9Z)/20:1(11Z)/0:0) + Eicosadienoyl-CoA => Coenzyme A + TG(18:1(9Z)/20:1(11Z)/20:2(11Z,14Z)); catalysed by Diacylglycerol O-acyltransferase 1 (Dgat1)

## Linked pathways
Glycolysis via Dihydroxyacetone phosphate

## Proteins
Diacylglycerol O-acyltransferase 1 (Dgat1, Q9Z2A7); Glycerol-3-phosphate acyltransferase 1, mitochondrial (Gpam, Q61586); Phosphatidate phosphatase LPIN1 (Lpin1, Q91ZP3); 1-acyl-sn-glycerol-3-phosphate acyltransferase beta (Agpat2, Q8K3K7); Glycerol-3-phosphate dehydrogenase [NAD(+)], cytoplasmic (Gpd1, P13707)

## Metabolites
Coenzyme A; DG(18:1(9Z)/20:1(11Z)/0:0); Dihydroxyacetone phosphate; Eicosadienoyl-CoA; Glycerol 3-phosphate; Gondoyl-CoA; Hydrogen Ion; LPA(18:1(9Z)/0:0); NAD; NADH; Oleoyl-CoA; PA(18:1(9Z)/20:1(11Z)); Phosphate; TG(18:1(9Z)/20:1(11Z)/20:2(11Z,14Z)); Water

## Summary
A triglyceride (TG, triacylglycerol, TAG, or triacylglyceride) is an ester derived from glycerol and three fatty acids. Triglycerides are the main constituents of body fat in humans and other animals, as well as vegetable fat. They are also present in the blood to enable the bidirectional transference of adipose fat and blood glucose from the liver, and are a major component of human skin oils (Wikipedia). De novo biosynthesis of triglycerides is also known as the phosphatidic acid pathway, and it is mainly associated with the liver and adipose tissue. All membrane-localized enzymes are coloured dark green in the image. First, dihydroxyacetone phosphate (or glycerone phosphate) from glycolysis is used by the cytosolic enzyme glycerol-3-phosphate dehydrogenase [NAD(+)] to synthesize sn-glycerol 3-phosphate. Second, the mitochondrial outer membrane enzyme glycerol-3-phosphate acyltransferase esterifies an acyl-group to the sn-1 position of sn-glycerol 3-phosphate to form 1-acyl-sn-glycerol 3-phosphate (lysophosphatidic acid or LPA). The next three steps are localized to the endoplasmic reticulum membrane. The enzyme 1-acyl-sn-glycerol-3-phosphate acyltransferase converts LPA into phosphatidic acid (1,2-diacyl-sn-glycerol 3-phosphate) by esterifying an acyl-group to the sn-2 position of the glycerol backbone. Next, magnesium-dependent phosphatidate phosphatase catalyzes the conversion of phosphatidic acid into diacylglycerol. Last, the enzyme diacylglycerol O-acyltransferase synthesizes triacylglycerol from diacylglycerol and a fatty acyl-CoA.

## References
PMID 8944226, PMID 3027100, PMID 3755721, PMID 3015943, PMID 11792863, PMID 11138012, PMID 16141072

Pathway: De Novo Triacylglycerol Biosynthesis TG(18:1(9Z)/20:1(11Z)/20:2(11Z,14Z)) (SMP0066491, PW067501)